AGORA2 Edwardsiella tarda DT: Flavonoid, isoflavonoid, and polyphenol metabolism
Organism: Edwardsiella tarda DT
26 reactions and 26 genes.

1. S-Adenosyl-L-methionine:zymosterol C-methyltransferase
   S-Adenosyl-L-methionine + zymosterol <=> S-Adenosyl-L-homocysteine + Fecosterol + H+  (cytosol)
   Genes: ETDT_RS11730 or thyA

2. S-Adenosyl-L-methionine: Cycloartenol Methyltransferase
   S-Adenosyl-L-methionine + Cycloartenol <=> 24-Methylenecycloartanol + S-Adenosyl-L-homocysteine + H+  (cytosol)
   Genes: thyA or ETDT_RS11730

3. S-Adenosyl-L-methionine:cytochrome-c-L-lysine N6-methyltransferase
   Protein N6,N6-dimethyl-L-lysine + S-Adenosyl-L-methionine <=> Protein N6,N6,N6-trimethyl-L-lysine + S-Adenosyl-L-homocysteine  (cytosol)
   Genes: ETDT_RS02090

4. S-Adenosyl-L-methionine:calmodulin-L-lysine N6-methyltransferase
   S-Adenosyl-L-methionine + Calmodulin L-lysine <=> S-Adenosyl-L-homocysteine + Calmodulin N6-methyl-L-lysine + H+  (cytosol)
   Genes: ETDT_RS02090

5. S-adenosyl-L-methionine:16-methoxy-2,3-dihydro-3-hydroxytabersonine N-methyltransferase
   16-Methoxy-2,3-dihydro-3-hydroxytabersonine + S-Adenosyl-L-methionine <=> S-Adenosyl-L-homocysteine + Deacetoxyvindoline + H+  (cytosol)
   Genes: ETDT_RS11805 or WP_035605720.1

6. S-Adenosyl-L-methionine:5,7,4-trihydroxyflavone 4-O-methyltransferase
   S-Adenosyl-L-methionine + Apigenin <=> Acacetin + S-Adenosyl-L-homocysteine + H+  (cytosol)
   Genes: ETDT_RS00970 or WP_035606831.1 or ETDT_RS14495 or WP_050978621.1 or WP_035601871.1 or ETDT_RS03345

7. UDP-glucose:cyanidin 3-O-rutinoside 5-O-beta-D-glucosyltransferase
   Cyanidin 3-O-rhamnosylglucoside + UDPglucose <=> Cyanidin 3-O-rutinoside 5-O-beta-D-glucoside + H+ + UDP  (cytosol)
   Genes: ETDT_RS12990

8. Malonyl-CoA:flavonol-3-O-beta-D-glucoside malonyltransferase
   Flavonol 3-O-D-glucoside + Malonyl-CoA <=> CoA + Flavonol 3-O-(6-O-malonyl-beta-D-glucoside)  (cytosol)
   Genes: WP_035603003.1

9. malonyl-CoA:flavonol-3-O-beta-D-glucoside 6-O-malonyltransferase
   Isotrifoliin + Malonyl-CoA <=> CoA + Quercetin 3-O-malonylglucoside  (cytosol)
   Genes: WP_035603003.1

10. hydroxycinnamoyl-CoA:anthocyanidin 3,5-diglucoside 5-O-glucoside-6-O-hydroxycinnamoyltransferase
   Caffeoyl-CoA + Pelargonidin 3,5-di-beta-D-glucoside <=> CoA + H+ + Pelargonidin 3-glucoside 5-caffeoylglucoside  (cytosol)
   Genes: ETDT_RS03545

11. hydroxycinnamoyl-CoA:anthocyanidin 3,5-diglucoside 5-O-glucoside-6-O-hydroxycinnamoyltransferase
   Caffeoyl-CoA + Delphinidin 3,5-diglucoside <=> CoA + Delphinidin 3-glucoside 5-caffoyl-glucoside + H+  (cytosol)
   Genes: ETDT_RS03545

12. hydroxycinnamoyl-CoA:anthocyanidin 3,5-diglucoside 5-O-glucoside-6-O-hydroxycinnamoyltransferase
   4-coumaroyl-CoA(4-) + Pelargonidin 3,5-di-beta-D-glucoside <=> Pelargonidin 3-O-beta-D-glucoside 5-O-(6-coumaroyl-beta-D-glucoside) + CoA  (cytosol)
   Genes: ETDT_RS03545

13. hydroxycinnamoyl-CoA:anthocyanidin 3,5-diglucoside 5-O-glucoside-6-O-hydroxycinnamoyltransferase
   4-coumaroyl-CoA(4-) + Delphinidin 3,5-diglucoside <=> Delphinidin 3-O-beta-D-glucoside 5-O-(6-coumaroyl-beta-D-glucoside) + CoA  (cytosol)
   Genes: ETDT_RS03545

14. hydroxycinnamoyl-CoA:anthocyanidin 3,5-diglucoside 5-O-glucoside-6-O-hydroxycinnamoyltransferase
   Caffeoyl-CoA + Cyanin <=> Cyanidin 3-glucoside 5-caffeoylglucoside + CoA + H+  (cytosol)
   Genes: ETDT_RS03545

15. hydroxycinnamoyl-CoA:anthocyanidin 3,5-diglucoside 5-O-glucoside-6-O-hydroxycinnamoyltransferase
   4-coumaroyl-CoA(4-) + Cyanin <=> Cyanidin 3-O-beta-D-glucoside 5-O-(6-coumaroyl-beta-D-glucoside) + CoA  (cytosol)
   Genes: ETDT_RS03545

16. 4-Methylumbelliferyl-acetate acylhydrolase
   4-Methylumbelliferyl acetate + H2O <=> Acetate + H+ + Hymecromone  (cytosol)
   Genes: ETDT_RS00330 or WP_035601525.1

17. Malonyl-CoA:anthranilate N-malonyltransferase
   anthranilate + Malonyl-CoA <=> CoA + N-Malonylanthranilate  (cytosol)
   Genes: dapD or ETDT_RS11595

18. (R)-mandelate:NAD+ 2-oxidoreductase
   NAD+ + (R)-Mandelate <=> Benzoylformate + H+ + NADH  (cytosol)
   Genes: ETDT_RS04275 or WP_035607608.1 or WP_035602964.1

19. UDP-glucose:pelargonidin 3-O-rutinoside 5-O-beta-D-glucosyltransferase
   Pelargonidin 3-O-rutinoside + UDPglucose <=> H+ + Pelargonidin 3-rutinoside-5-glucopyranoside + UDP  (cytosol)
   Genes: ETDT_RS12990

20. (R)-(+)-Citronellal:NAD+ Oxidoreductase
   H2O + NAD+ + (R)-(+)-Citronellal <=> Citronellate + 2 H+ + NADH  (cytosol)
   Genes: WP_035602964.1 or WP_035607608.1 or ETDT_RS04275

21. (S)-(-)-Citronellal:NAD+ Oxidoreductase
   H2O + NAD+ + (S)-3,7-Dimethyloct-6-enal <=> Citronellate + 2 H+ + NADH  (cytosol)
   Genes: WP_035607608.1 or ETDT_RS04275 or WP_035602964.1

22. UDPglucose:trans-cinnamate beta-D-glucosyltransferase
   trans-Cinnamate + UDPglucose <=> trans-Cinnamoyl beta-D-glucoside + UDP  (cytosol)
   Genes: wecG

23. thiomorpholine-3-carboxylate:NADP+ 5,6-oxidoreductase
   NADP+ + Thiomorpholine 3-carboxylate <=> 3,4-Dehydrothiomorpholine-3-carboxylate + H+ + NADPH  (cytosol)
   Genes: K8O98_RS13200

24. thiomorpholine-3-carboxylate:NAD+ 5,6-oxidoreductase
   NAD+ + Thiomorpholine 3-carboxylate <=> 3,4-Dehydrothiomorpholine-3-carboxylate + H+ + NADH  (cytosol)
   Genes: K8O98_RS13200

25. violaxanthin-neoxanthin isomerase (epoxide-opening)
   Violaxanthin <=> Neoxanthin  (cytosol)
   Genes: ETDT_RS09035 or gpmB or ETDT_RS06565

26. violaxanthin-neoxanthin isomerase (epoxide-opening)
   9-cis-Neoxanthin <=> 9-cis-Violaxanthin  (cytosol)
   Genes: ETDT_RS06565 or gpmB or ETDT_RS09035

Genes: ETDT_RS11730, thyA, ETDT_RS02090, ETDT_RS12990, WP_035603003.1, ETDT_RS03545, ETDT_RS00330, WP_035601525.1, dapD, ETDT_RS11595, ETDT_RS11805, WP_035605720.1, ETDT_RS04275, WP_035607608.1, WP_035602964.1, ETDT_RS00970, WP_035606831.1, ETDT_RS14495, WP_050978621.1, WP_035601871.1, ETDT_RS03345, wecG, K8O98_RS13200, ETDT_RS09035, gpmB, ETDT_RS06565